A KEGG organism pathway
Organism: Sphingobium amiense (Prokaryotes > Bacteria > Alphaproteobacteria > Sphingobium) (part 8 of 8)
Projected from a reference pathway through KEGG orthologs, so not all of it need apply to this organism.

Further reactions
  D-Glucose 6-phosphate <=> D-Fructose 6-phosphate (R00771, EC 5.3.1.9). Catalysed by glucose-6-phosphate isomerase: SAMIE_1007850.
  D-Ornithine <=> 5-Amino-2-oxopentanoic acid. D-Ornithine + 2-Oxo acid <=> 5-Amino-2-oxopentanoic acid + D-Amino acid (R02459, EC 2.6.1.21). Catalysed by D-alanine transaminase: SAMIE_1000700.
  Glutathione <=> Cys-Gly. Glutathione + H2O <=> Cys-Gly + L-Glutamate (R00494, EC 3.4.19.13). Catalysed by gamma-glutamyltranspeptidase / glutathione hydrolase: SAMIE_1017230, SAMIE_1017250, SAMIE_1026100.
  Cys-Gly <=> Glycine + L-Cysteine. Cys-Gly + H2O <=> L-Cysteine + Glycine (R00899, EC 3.4.11.1, 3.4.11.2). Catalysed by leucyl aminopeptidase: SAMIE_1002300, SAMIE_1016730, SAMIE_1023030; aminopeptidase N: SAMIE_1029060.
  Glutathione <=> (5-L-Glutamyl)-L-amino acid. Glutathione + L-Amino acid <=> Cys-Gly + (5-L-Glutamyl)-L-amino acid (R01262, EC 2.3.2.2). Catalysed by gamma-glutamyltranspeptidase / glutathione hydrolase: SAMIE_1017230, SAMIE_1017250, SAMIE_1026100.
  Glutathione <=> R-S-Glutathione. RX + Glutathione <=> Halide + R-S-Glutathione (R03522, EC 2.5.1.18). Catalysed by glutathione S-transferase: SAMIE_1001270, SAMIE_1001510, SAMIE_1003080, SAMIE_1003340, SAMIE_1003710, SAMIE_1004920, SAMIE_1013730, SAMIE_1015840, SAMIE_1019520, SAMIE_1021100, SAMIE_1026430, SAMIE_1026790, SAMIE_1027530, SAMIE_1032950.
  R-S-Glutathione <=> R-S-Cysteinylglycine. R-S-Glutathione + H2O <=> R-S-Cysteinylglycine + L-Glutamate (R03916, EC 2.3.2.2). Catalysed by gamma-glutamyltranspeptidase / glutathione hydrolase: SAMIE_1017230, SAMIE_1017250, SAMIE_1026100.
  R-S-Cysteinylglycine <=> S-Substituted L-cysteine. R-S-Cysteinylglycine + H2O <=> S-Substituted L-cysteine + Glycine (R04951, EC 3.4.11.1, 3.4.11.2). Catalysed by leucyl aminopeptidase: SAMIE_1002300, SAMIE_1016730, SAMIE_1023030; aminopeptidase N: SAMIE_1029060.
  Glutathione disulfide <=> Glutathione. 2 Glutathione + NADP+ <=> Glutathione disulfide + NADPH + H+ (R00115, EC 1.8.1.7). Catalysed by glutathione reductase (NADPH): SAMIE_1007860.
  Glutathione disulfide <=> Glutathione. Hydrogen peroxide + 2 Glutathione <=> Glutathione disulfide + 2 H2O (R00274, EC 1.11.1.9). Catalysed by glutathione peroxidase: SAMIE_1003370.
  Glutathione disulfide <=> Glutathione. 2 Glutathione + ROOH <=> Glutathione disulfide + H2O + ROH (R12578, EC 1.11.1.27). Catalysed by glutaredoxin/glutathione-dependent peroxiredoxin: SAMIE_1012860.
  Nitroalkane <=> Nitrite. Ethylnitronate + Oxygen + Reduced FMN <=> Acetaldehyde + Nitrite + FMN + H2O (R00025, EC 1.13.12.16). Catalysed by nitronate monooxygenase: SAMIE_1005930.
  Peptide <=> L-Proline. Peptide + H2O <=> L-Proline + Peptide (R00135, EC 3.4.11.5). Catalysed by proline iminopeptidase: SAMIE_1026360, SAMIE_1034480.
  4-Carboxy-4-hydroxy-2-oxoadipate <=> Oxaloacetate. 4-Carboxy-4-hydroxy-2-oxoadipate <=> Oxaloacetate + Pyruvate (R00350, EC 4.1.3.17). Catalysed by 4-hydroxy-4-methyl-2-oxoglutarate aldolase: SAMIE_1030460.
  4-Hydroxy-2-oxoglutarate <=> Glyoxylate. 4-Hydroxy-2-oxoglutarate <=> Pyruvate + Glyoxylate (R00470, EC 4.1.3.42). Catalysed by 2-dehydro-3-deoxyphosphogluconate aldolase / (4S)-4-hydroxy-2-oxoglutarate aldolase: SAMIE_1006220.
  L-Asparagine <=> L-Aspartate. L-Asparagine + H2O <=> L-Aspartate + Ammonia (R00485, EC 3.5.1.1). Catalysed by L-asparaginase: SAMIE_1020260.
  Nitrile <=> Ammonia. Nitrile + 2 H2O <=> Carboxylate + Ammonia (R00540, EC 3.5.5.1). Catalysed by nitrilase: SAMIE_1005050.
  L-Asparagine <=> L-Aspartate. ATP + L-Aspartate + L-Glutamine + H2O <=> AMP + Diphosphate + L-Asparagine + L-Glutamate (R00578, EC 6.3.5.4). Catalysed by asparagine synthase (glutamine-hydrolysing): SAMIE_1009960.
  ITP <=> IMP. ITP + H2O <=> IMP + Diphosphate (R00720, EC 3.6.1.66). Catalysed by XTP/dITP diphosphohydrolase: SAMIE_1021010; nucleoside triphosphate diphosphatase: SAMIE_1013110.
  ITP <=> IDP. ATP + IDP <=> ADP + ITP (R00722, EC 2.7.4.6). Catalysed by nucleoside-diphosphate kinase: SAMIE_1019550.
  Ethanol <=> Acetaldehyde. Ethanol + NAD+ <=> Acetaldehyde + NADH + H+ (R00754, EC 1.1.1.1). Catalysed by S-(hydroxymethyl)glutathione dehydrogenase / alcohol dehydrogenase: SAMIE_1000380, SAMIE_2000240; alcohol dehydrogenase, propanol-preferring: SAMIE_1011120, SAMIE_3001470.
  Mannitol <=> D-Fructose. Mannitol + NAD+ <=> D-Fructose + NADH + H+ (R00868, EC 1.1.1.67). Catalysed by mannitol 2-dehydrogenase: SAMIE_1007160.
  ADP-ribose <=> D-Ribose 5-phosphate. ADP-ribose + H2O <=> AMP + D-Ribose 5-phosphate (R01054, EC 3.6.1.13, 3.6.1.-). Catalysed by ADP-ribose diphosphatase: SAMIE_1022480.
  Acyl-[acyl-carrier protein] <=> trans-2,3-Dehydroacyl-[acyl-carrier protein]. Acyl-[acyl-carrier protein] + NADP+ <=> trans-2,3-Dehydroacyl-[acyl-carrier protein] + NADPH + H+ (R01404, EC 1.3.1.10). Catalysed by enoyl-[acyl-carrier protein] reductase I: SAMIE_1001360, SAMIE_1035790, SAMIE_3001030.
  1,4-beta-D-Xylan <=> D-Xylose. D-Xylose + 1,4-beta-D-Xylan <=> 1,4-beta-D-Xylan + H2O (R01433, EC 3.2.1.37). Catalysed by xylan 1,4-beta-xylosidase: SAMIE_1034100, SAMIE_1034140.
  D-Xylose <=> D-Xylonolactone. D-Xylose + NAD+ <=> D-Xylonolactone + NADH + H+ (R01429, EC 1.1.1.175). Catalysed by D-xylose 1-dehydrogenase: SAMIE_1004020.
  D-Xylonolactone <=> D-Xylonate. D-Xylonolactone + H2O <=> D-Xylonate (R02427, EC 3.1.1.110). Catalysed by xylono-1,5-lactonase: SAMIE_1004010.
  D-Xylonate <=> 2-Dehydro-3-deoxy-D-xylonate. D-Xylonate <=> 2-Dehydro-3-deoxy-D-xylonate + H2O (R02429, EC 4.2.1.82). Catalysed by xylonate dehydratase: SAMIE_1002350.
  Cob(I)alamin <=> Cobamide coenzyme. ATP + Cob(I)alamin <=> Triphosphate + Cobamide coenzyme (R01492, EC 2.5.1.17). Catalysed by cob(I)alamin adenosyltransferase: SAMIE_1000930; cob(I)alamin adenosyltransferase: SAMIE_1026640.
  Pyridoxal <=> Pyridoxamine. Pyridoxamine + H2O + Oxygen <=> Pyridoxal + Ammonia + Hydrogen peroxide (R01710, EC 1.4.3.5). Catalysed by pyridoxamine 5'-phosphate oxidase: SAMIE_1035760.
  Pyridoxal <=> Pyridoxine. Pyridoxine + Oxygen <=> Pyridoxal + Hydrogen peroxide (R01711, EC 1.4.3.5). Catalysed by pyridoxamine 5'-phosphate oxidase: SAMIE_1035760.
  (R)-S-Lactoylglutathione <=> (R)-Lactate. (R)-S-Lactoylglutathione + H2O <=> Glutathione + (R)-Lactate (R01736, EC 3.1.2.6). Catalysed by hydroxyacylglutathione hydrolase: SAMIE_1027370, SAMIE_1027430.
  O-Acetyl-L-homoserine <=> L-Homoserine. Acetyl-CoA + L-Homoserine <=> CoA + O-Acetyl-L-homoserine (R01776, EC 2.3.1.31). Catalysed by homoserine O-acetyltransferase/O-succinyltransferase: SAMIE_1033060.
  Imidazole-4-acetaldehyde <=> Imidazole-4-acetate. Imidazole-4-acetaldehyde + NAD+ + H2O <=> Imidazole-4-acetate + NADH + H+ (R04065, EC 1.2.1.3). Catalysed by aldehyde dehydrogenase (NAD+): SAMIE_1019030, SAMIE_1034750, hqdC.
  Arachidonate <=> Phosphatidylcholine. Phosphatidylcholine + H2O <=> 1-Acyl-sn-glycero-3-phosphocholine + Arachidonate (R01317, EC 3.1.1.4). Catalysed by phospholipase A1/A2: SAMIE_1001350, SAMIE_1011730, SAMIE_6000120.
  Nicotinamide D-ribonucleotide <=> NAD+. NAD+ + H2O <=> AMP + Nicotinamide D-ribonucleotide (R00103, EC 3.6.1.22, 3.6.1.9). Catalysed by NAD+ diphosphatase: SAMIE_1031960; nucleoside triphosphate diphosphatase: SAMIE_1013110.
  Nicotinamide D-ribonucleotide <=> NAD+. ATP + Nicotinamide D-ribonucleotide <=> Diphosphate + NAD+ (R00137, EC 2.7.7.18). Catalysed by nicotinate-nucleotide adenylyltransferase: SAMIE_1025750.
  Nicotinamide D-ribonucleotide <=> Nicotinate D-ribonucleotide. Nicotinamide D-ribonucleotide + H2O <=> Nicotinate D-ribonucleotide + Ammonia (R02322, EC 3.5.1.42). Catalysed by nicotinamide-nucleotide amidase: SAMIE_1013200.
  Deoxycytidine <=> Deoxyuridine. Deoxycytidine + H2O <=> Deoxyuridine + Ammonia (R02485, EC 3.5.4.5). Catalysed by cytidine deaminase: SAMIE_1010350.
  Deoxyuridine <=> dUMP. ATP + Deoxyuridine <=> ADP + dUMP (R02099, EC 2.7.1.21). Catalysed by thymidine kinase: SAMIE_1005540.
  Deoxyuridine <=> Uracil. Deoxyuridine + Orthophosphate <=> Uracil + 2-Deoxy-D-ribose 1-phosphate (R02484, EC 2.4.2.4). Catalysed by thymidine phosphorylase: SAMIE_1011150, SAMIE_3000920.
  (R)-S-Lactoylglutathione <=> Methylglyoxal. (R)-S-Lactoylglutathione <=> Glutathione + Methylglyoxal (R02530, EC 4.4.1.5). Catalysed by lactoylglutathione lyase: SAMIE_1027360.
  beta-D-Fructose 6-phosphate <=> alpha-D-Glucose 6-phosphate. alpha-D-Glucose 6-phosphate <=> beta-D-Fructose 6-phosphate (R02740, EC 5.3.1.9). Catalysed by glucose-6-phosphate isomerase: SAMIE_1007850.
  3-Oxoacyl-[acyl-carrier protein] <=> (3R)-3-Hydroxyacyl-[acyl-carrier protein]. (3R)-3-Hydroxyacyl-[acyl-carrier protein] + NADP+ <=> 3-Oxoacyl-[acyl-carrier protein] + NADPH + H+ (R02767, EC 1.1.1.100). Catalysed by 3-oxoacyl-[acyl-carrier protein] reductase: SAMIE_1004370, SAMIE_1004500, SAMIE_1017100, SAMIE_1018970, SAMIE_1031520.
  (3R)-3-Hydroxyacyl-[acyl-carrier protein] <=> trans-2,3-Dehydroacyl-[acyl-carrier protein]. (3R)-3-Hydroxyacyl-[acyl-carrier protein] <=> trans-2,3-Dehydroacyl-[acyl-carrier protein] + H2O (R10208, EC 4.2.1.59). Catalysed by 3-hydroxyacyl-[acyl-carrier-protein] dehydratase: SAMIE_1009610.
  UDP-N-acetylmuramoyl-L-alanine <=> UDP-N-acetylmuramoyl-L-alanyl-D-glutamate. ATP + UDP-N-acetylmuramoyl-L-alanine + D-Glutamate <=> ADP + Orthophosphate + UDP-N-acetylmuramoyl-L-alanyl-D-glutamate (R02783, EC 6.3.2.9). Catalysed by UDP-N-acetylmuramoylalanine--D-glutamate ligase: SAMIE_1019990.
  UDP-N-acetylmuramoyl-L-alanyl-gamma-D-glutamyl-L-lysine <=> UDPMurNAc(oyl-L-Ala-D-gamma-Glu-L-Lys-D-Ala-D-Ala). ATP + UDP-N-acetylmuramoyl-L-alanyl-gamma-D-glutamyl-L-lysine + D-Alanyl-D-alanine <=> ADP + Orthophosphate + UDPMurNAc(oyl-L-Ala-D-gamma-Glu-L-Lys-D-Ala-D-Ala) (R04573, EC 6.3.2.10). Catalysed by UDP-N-acetylmuramoyl-tripeptide--D-alanyl-D-alanine ligase: SAMIE_1020010.
  UDPMurNAc(oyl-L-Ala-D-gamma-Glu-L-Lys-D-Ala-D-Ala) <=> MurAc(oyl-L-Ala-D-gamma-Glu-L-Lys-D-Ala-D-Ala)-diphospho-undecaprenol. UDPMurNAc(oyl-L-Ala-D-gamma-Glu-L-Lys-D-Ala-D-Ala) + di-trans,poly-cis-Undecaprenyl phosphate <=> UMP + MurAc(oyl-L-Ala-D-gamma-Glu-L-Lys-D-Ala-D-Ala)-diphospho-undecaprenol (R05629, EC 2.7.8.13). Catalysed by phospho-N-acetylmuramoyl-pentapeptide-transferase: SAMIE_1020000.
  MurAc(oyl-L-Ala-D-gamma-Glu-L-Lys-D-Ala-D-Ala)-diphospho-undecaprenol <=> Undecaprenyl-diphospho-N-acetylmuramoyl-(N-acetylglucosamine)-L-alanyl-gamma-D-glutamyl-L-lysyl-D-alanyl-D-alanine. MurAc(oyl-L-Ala-D-gamma-Glu-L-Lys-D-Ala-D-Ala)-diphospho-undecaprenol + UDP-N-acetyl-alpha-D-glucosamine <=> Undecaprenyl-diphospho-N-acetylmuramoyl-(N-acetylglucosamine)-L-alanyl-gamma-D-glutamyl-L-lysyl-D-alanyl-D-alanine + UDP (R05662, EC 2.4.1.227). Catalysed by UDP-N-acetylglucosamine--N-acetylmuramyl-(pentapeptide) pyrophosphoryl-undecaprenol N-acetylglucosamine transferase: SAMIE_1019970.
  XTP <=> Xanthosine 5'-phosphate. XTP + H2O <=> Xanthosine 5'-phosphate + Diphosphate (R02720, EC 3.6.1.66). Catalysed by XTP/dITP diphosphohydrolase: SAMIE_1021010.
  Pantetheine <=> Pantetheine 4'-phosphate. ATP + Pantetheine <=> ADP + Pantetheine 4'-phosphate (R02971, EC 2.7.1.33). Catalysed by type III pantothenate kinase: SAMIE_1013970.
  UDP-N-acetylmuramoyl-L-alanine <=> UDP-N-acetylmuramate. ATP + UDP-N-acetylmuramate + L-Alanine <=> ADP + Orthophosphate + UDP-N-acetylmuramoyl-L-alanine (R03193, EC 6.3.2.8). Catalysed by UDP-N-acetylmuramate--alanine ligase: SAMIE_1019960.
  4-Trimethylammoniobutanal <=> 4-Trimethylammoniobutanoate. 4-Trimethylammoniobutanal + NAD+ + H2O <=> 4-Trimethylammoniobutanoate + NADH + H+ (R03283, EC 1.2.1.3). Catalysed by aldehyde dehydrogenase (NAD+): SAMIE_1019030, SAMIE_1034750, hqdC.
  2-Carboxy-2,5-dihydro-5-oxofuran-2-acetate <=> 2-Oxo-2,3-dihydrofuran-5-acetate. 2-Carboxy-2,5-dihydro-5-oxofuran-2-acetate <=> 2-Oxo-2,3-dihydrofuran-5-acetate + CO2 (R03470, EC 4.1.1.44). Catalysed by 4-carboxymuconolactone decarboxylase: SAMIE_1019090.
  Carbamate <=> Carbamoyl phosphate. ATP + Carbamate <=> ADP + Carbamoyl phosphate (R01395, EC 6.3.5.5). Catalysed by carbamoyl-phosphate synthase large subunit: SAMIE_1014900; carbamoyl-phosphate synthase small subunit: SAMIE_1014920.
  D-Allose 6-phosphate <=> D-Allulose 6-phosphate (R09030, EC 5.3.1.6). Catalysed by ribose 5-phosphate isomerase B: SAMIE_1012410.
  L-Selenocysteine <=> L-Alanine + Hydrogen selenide. L-Selenocysteine + Reduced acceptor <=> Hydrogen selenide + L-Alanine + Acceptor (R03599, EC 4.4.1.16). Catalysed by cysteine desulfurase / selenocysteine lyase: SAMIE_1026010.
  Linoleate <=> Phosphatidylcholine. Phosphatidylcholine + H2O <=> 1-Acyl-sn-glycero-3-phosphocholine + Linoleate (R07064, EC 3.1.1.4). Catalysed by phospholipase A1/A2: SAMIE_1001350, SAMIE_1011730, SAMIE_6000120.
  Phylloquinone <=> Phylloquinol. Phylloquinone + NADH + H+ <=> Phylloquinol + NAD+ (R03816, EC 1.6.5.2). Catalysed by NAD(P)H dehydrogenase (quinone): SAMIE_1005010; NAD(P)H dehydrogenase (quinone): SAMIE_1005000, SAMIE_1010240, SAMIE_4000440.
  Glutaminyl-tRNA <=> L-Glutamyl-tRNA(Gln). Glutaminyl-tRNA + L-Glutamate + Orthophosphate + ADP <=> L-Glutamyl-tRNA(Gln) + L-Glutamine + ATP + H2O (R03905, EC 6.3.5.7). Catalysed by aspartyl-tRNA(Asn)/glutamyl-tRNA(Gln) amidotransferase subunit A: SAMIE_1014580; aspartyl-tRNA(Asn)/glutamyl-tRNA(Gln) amidotransferase subunit B: SAMIE_1014560.
  3-Hydroxyisovaleryl-CoA <=> 3-Methylcrotonyl-CoA. 3-Hydroxyisovaleryl-CoA <=> 3-Methylcrotonyl-CoA + H2O (R04137, EC 4.2.1.17). Catalysed by enoyl-CoA hydratase: SAMIE_1029570; 3-hydroxyacyl-CoA dehydrogenase / enoyl-CoA hydratase / 3-hydroxybutyryl-CoA epimerase: SAMIE_1006320.
  alpha-D-Galactosyl-(1->4)-beta-D-galactosyl-(1->4)-beta-D-glucosyl-(1<->1)-ceramide <=> Lactosylceramide. alpha-D-Galactosyl-(1->4)-beta-D-galactosyl-(1->4)-beta-D-glucosyl-(1<->1)-ceramide + H2O <=> D-Galactose + Lactosylceramide (R03618, EC 3.2.1.22). Catalysed by alpha-galactosidase: SAMIE_1002470, SAMIE_1002550, SAMIE_1034070.
  (2S,3S)-3-Hydroxy-2-methylbutanoyl-CoA <=> 2-Methylacetoacetyl-CoA. (2S,3S)-3-Hydroxy-2-methylbutanoyl-CoA + NAD+ <=> 2-Methylacetoacetyl-CoA + NADH + H+ (R04203, EC 1.1.1.35). Catalysed by 3-hydroxyacyl-CoA dehydrogenase / enoyl-CoA hydratase / 3-hydroxybutyryl-CoA epimerase: SAMIE_1006320.
  (2S,3S)-3-Hydroxy-2-methylbutanoyl-CoA <=> 2-Methylbut-2-enoyl-CoA. (2S,3S)-3-Hydroxy-2-methylbutanoyl-CoA <=> 2-Methylbut-2-enoyl-CoA + H2O (R04204, EC 4.2.1.17). Catalysed by enoyl-CoA hydratase: SAMIE_1029570; 3-hydroxyacyl-CoA dehydrogenase / enoyl-CoA hydratase / 3-hydroxybutyryl-CoA epimerase: SAMIE_1006320.
  2-Methylbut-2-enoyl-CoA <=> (S)-2-Methylbutanoyl-CoA. (S)-2-Methylbutanoyl-CoA + Acceptor <=> 2-Methylbut-2-enoyl-CoA + Reduced acceptor (R03172, EC 1.3.8.1, 1.3.8.7). Catalysed by butyryl-CoA dehydrogenase: SAMIE_1033840, SAMIE_2000960; acyl-CoA dehydrogenase: SAMIE_1015970, SAMIE_1019060, SAMIE_1032470, SAMIE_4000120.
  2-Hydroxy-2-hydropyrone-4,6-dicarboxylate <=> 2-Pyrone-4,6-dicarboxylate. 2-Hydroxy-2-hydropyrone-4,6-dicarboxylate + NAD+ <=> 2-Pyrone-4,6-dicarboxylate + NADH + H+ (R04278, EC 1.1.1.312). Catalysed by 2-hydroxy-4-carboxymuconate semialdehyde hemiacetal dehydrogenase: SAMIE_1030380.
  2-Pyrone-4,6-dicarboxylate <=> (1E)-4-Oxobut-1-ene-1,2,4-tricarboxylate. 2-Pyrone-4,6-dicarboxylate + H2O <=> (1E)-4-Oxobut-1-ene-1,2,4-tricarboxylate (R04277, EC 3.1.1.57). Catalysed by 2-pyrone-4,6-dicarboxylate lactonase: SAMIE_1030480.
  (1E)-4-Oxobut-1-ene-1,2,4-tricarboxylate <=> (1E,3E)-4-Hydroxybuta-1,3-diene-1,2,4-tricarboxylate (R07839, EC 5.3.2.8). Catalysed by 4-oxalomesaconate tautomerase: SAMIE_1030470.
  2-Hydroxy-2-hydropyrone-4,6-dicarboxylate <=> 2-Pyrone-4,6-dicarboxylate. 2-Hydroxy-2-hydropyrone-4,6-dicarboxylate + NADP+ <=> 2-Pyrone-4,6-dicarboxylate + NADPH + H+ (R04279, EC 1.1.1.312). Catalysed by 2-hydroxy-4-carboxymuconate semialdehyde hemiacetal dehydrogenase: SAMIE_1030380.
  4-Carboxy-4-hydroxy-2-oxoadipate <=> (1E)-4-Oxobut-1-ene-1,2,4-tricarboxylate. 4-Carboxy-4-hydroxy-2-oxoadipate <=> (1E)-4-Oxobut-1-ene-1,2,4-tricarboxylate + H2O (R04478, EC 4.2.1.83). Catalysed by 4-oxalmesaconate hydratase: SAMIE_1030410.
  3-(3-Hydroxyphenyl)propanoic acid <=> 3-(2,3-Dihydroxyphenyl)propanoate. 3-(3-Hydroxyphenyl)propanoic acid + Oxygen + NADH + H+ <=> 3-(2,3-Dihydroxyphenyl)propanoate + H2O + NAD+ (R06786, EC 1.14.13.127). Catalysed by 3-(3-hydroxy-phenyl)propionate hydroxylase: SAMIE_1034550, opdA.
  Phenylpropanoate <=> cis-3-(Carboxy-ethyl)-3,5-cyclo-hexadiene-1,2-diol. Phenylpropanoate + Oxygen + NADH + H+ <=> cis-3-(Carboxy-ethyl)-3,5-cyclo-hexadiene-1,2-diol + NAD+ (R06782, EC 1.14.12.19). Catalysed by 3-phenylpropionate/trans-cinnamate dioxygenase ferredoxin reductase component: SAMIE_1004430; 3-phenylpropionate/trans-cinnamate dioxygenase ferredoxin component: SAMIE_1032690.
  5-Hydroxyindoleacetaldehyde <=> 5-Hydroxyindoleacetate. 5-Hydroxyindoleacetaldehyde + NAD+ + H2O <=> 5-Hydroxyindoleacetate + H+ + NADH (R04903, EC 1.2.1.3). Catalysed by aldehyde dehydrogenase (NAD+): SAMIE_1019030, SAMIE_1034750, hqdC.
  L-Selenocystathionine <=> Selenohomocysteine. L-Selenocystathionine + H2O <=> Selenohomocysteine + Ammonia + Pyruvate (R04941, EC 4.4.1.13). Catalysed by cysteine-S-conjugate beta-lyase: SAMIE_1024740.
  Selenohomocysteine <=> L-Selenomethionine. Selenohomocysteine + 5-Methyltetrahydropteroyltri-L-glutamate <=> L-Selenomethionine + Tetrahydropteroyltri-L-glutamate (R09365, EC 2.1.1.13). Catalysed by 5-methyltetrahydrofolate--homocysteine methyltransferase: SAMIE_1021250, SAMIE_1021260.
  L-Selenomethionine <=> Methaneselenol. L-Selenomethionine + H2O <=> Methaneselenol + Ammonia + 2-Oxobutanoate (R04770, EC 4.4.1.11). Catalysed by methionine-gamma-lyase: SAMIE_1029250.
  L-Selenomethionine <=> Selenomethionyl-tRNA(Met). ATP + L-Selenomethionine + tRNA(Met) <=> AMP + Diphosphate + Selenomethionyl-tRNA(Met) (R04773, EC 6.1.1.10). Catalysed by methionyl-tRNA synthetase: SAMIE_1013070.
  trans-3-Chloroacrylic acid <=> trans-3-Chloroallyl aldehyde. trans-3-Chloroallyl aldehyde + H2O <=> trans-3-Chloroacrylic acid + 2 H+ (R05237, EC 1.2.1.3). Catalysed by aldehyde dehydrogenase (NAD+): SAMIE_1019030, SAMIE_1034750, hqdC.
  trans-3-Chloroallyl aldehyde <=> trans-3-Chloro-2-propene-1-ol. trans-3-Chloro-2-propene-1-ol + NAD+ <=> trans-3-Chloroallyl aldehyde + NADH + H+ (R05233, EC 1.1.1.1). Catalysed by S-(hydroxymethyl)glutathione dehydrogenase / alcohol dehydrogenase: SAMIE_1000380, SAMIE_2000240; alcohol dehydrogenase, propanol-preferring: SAMIE_1011120, SAMIE_3001470.
  cis-3-Chloroacrylic acid <=> cis-3-Chloroallyl aldehyde. cis-3-Chloroallyl aldehyde + H2O <=> cis-3-Chloroacrylic acid + 2 H+ (R05238, EC 1.2.1.3). Catalysed by aldehyde dehydrogenase (NAD+): SAMIE_1019030, SAMIE_1034750, hqdC.
  cis-3-Chloroallyl aldehyde <=> cis-3-Chloro-2-propene-1-ol. cis-3-Chloro-2-propene-1-ol + NAD+ <=> cis-3-Chloroallyl aldehyde + NADH + H+ (R05234, EC 1.1.1.1). Catalysed by S-(hydroxymethyl)glutathione dehydrogenase / alcohol dehydrogenase: SAMIE_1000380, SAMIE_2000240; alcohol dehydrogenase, propanol-preferring: SAMIE_1011120, SAMIE_3001470.
  Chloroacetic acid <=> Chloroacetaldehyde. Chloroacetaldehyde + NAD+ + H2O <=> Chloroacetic acid + NADH + H+ (R05286, EC 1.2.1.3). Catalysed by aldehyde dehydrogenase (NAD+): SAMIE_1019030, SAMIE_1034750, hqdC.
  2-Chloromaleylacetate <=> 2-Maleylacetate. 2-Chloromaleylacetate + NADH <=> 2-Maleylacetate + NAD+ + Cl- (R05355, EC 1.3.1.32). Catalysed by maleylacetate reductase: hqdD.
  cis-2-Chloro-4-carboxymethylenebut-2-en-1,4-olide <=> 2-Chloromaleylacetate. cis-2-Chloro-4-carboxymethylenebut-2-en-1,4-olide + H2O <=> 2-Chloromaleylacetate (R05511, EC 3.1.1.45). Catalysed by carboxymethylenebutenolidase: SAMIE_1029120, SAMIE_1031780, SAMIE_1033760, SAMIE_1034290.
  L-Allothreonine <=> Glycine. L-Allothreonine <=> Glycine + Acetaldehyde (R06171, EC 4.1.2.48). Catalysed by threonine aldolase: SAMIE_1025960.
  1-(1-Alkenyl)-sn-glycero-3-phosphoethanolamine <=> O-1-Alk-1-enyl-2-acyl-sn-glycero-3-phosphoethanolamine. O-1-Alk-1-enyl-2-acyl-sn-glycero-3-phosphoethanolamine + H2O <=> 1-(1-Alkenyl)-sn-glycero-3-phosphoethanolamine + Carboxylate (R07379, EC 3.1.1.4). Catalysed by phospholipase A1/A2: SAMIE_1001350, SAMIE_1011730, SAMIE_6000120.
  4-Fluoromuconolactone <=> 2-Maleylacetate. 4-Fluoromuconolactone + H2O <=> 2-Maleylacetate + Hydrofluoric acid (R08121, EC 3.1.1.45). Catalysed by carboxymethylenebutenolidase: SAMIE_1029120, SAMIE_1031780, SAMIE_1033760, SAMIE_1034290.
  Linamarin <=> Acetone cyanohydrin. Linamarin + H2O <=> Acetone cyanohydrin + beta-D-Glucose (R10040, EC 3.2.1.21). Catalysed by beta-glucosidase: SAMIE_1002090, SAMIE_1030210, SAMIE_1033960; beta-glucosidase: SAMIE_1029580.
  Propan-2-ol <=> Acetone. Propan-2-ol + NAD+ <=> Acetone + NADH + H+ (R10703, EC 1.1.1.-). Catalysed by alcohol dehydrogenase: SAMIE_1011140.
  (S)-2-Aminobutanoate <=> 2-Oxobutanoate. (S)-2-Aminobutanoate + 2-Oxoglutarate <=> 2-Oxobutanoate + L-Glutamate (R10991, EC 2.6.1.42). Catalysed by branched-chain amino acid aminotransferase: SAMIE_1025950.
  (S)-2-Aminobutanoate <=> gamma-L-Glutamyl-L-2-aminobutyrate. ATP + L-Glutamate + (S)-2-Aminobutanoate <=> ADP + Orthophosphate + gamma-L-Glutamyl-L-2-aminobutyrate (R10993, EC 6.3.2.2). Catalysed by glutamate---cysteine ligase: SAMIE_1031860.
  gamma-L-Glutamyl-L-2-aminobutyrate <=> Ophthalmate. ATP + gamma-L-Glutamyl-L-2-aminobutyrate + Glycine <=> ADP + Orthophosphate + Ophthalmate (R10994, EC 6.3.2.3). Catalysed by glutathione synthase: SAMIE_1021400.
  H. pylori KDO2-lipid IVA <=> Stearoyl-KDO2-lipid IVA. Octadecanoyl-[acyl-carrier protein] + H. pylori KDO2-lipid IVA <=> Stearoyl-KDO2-lipid IVA + Acyl-carrier protein (R12193, EC 2.3.1.-). Catalysed by Kdo2-lipid IVA lauroyltransferase/acyltransferase: SAMIE_1008240.
  Acyl-[acyl-carrier protein] <=> Acyl phosphate. Acyl-[acyl-carrier protein] + Orthophosphate <=> Acyl phosphate + Acyl-carrier protein (R12240, EC 2.3.1.274). Catalysed by phosphate acyltransferase: SAMIE_1027410.
  Daidzin <=> Daidzein. Daidzin + H2O <=> Daidzein + beta-D-Glucose (R13051, EC 3.2.1.21). Catalysed by beta-glucosidase: SAMIE_1002090, SAMIE_1030210, SAMIE_1033960; beta-glucosidase: SAMIE_1029580.
  Acyl-[acyl-carrier protein] + Malonyl-[acyl-carrier protein] <=> 3-Oxoacyl-[acyl-carrier protein] + CO2 + Acyl-carrier protein (R02768, EC 2.3.1.179). Catalysed by 3-oxoacyl-[acyl-carrier-protein] synthase II: SAMIE_1004390.
  Magnesium protoporphyrin monomethyl ester + S-Adenosyl-L-methionine + H2O <=> 13(1)-Hydroxy-magnesium-protoporphyrin IX 13-monomethyl ester + 5'-Deoxyadenosine + L-Methionine (R06268, EC 1.21.98.3). Catalysed by anaerobic magnesium-protoporphyrin IX monomethyl ester cyclase: SAMIE_1018260.
  13(1)-Hydroxy-magnesium-protoporphyrin IX 13-monomethyl ester + S-Adenosyl-L-methionine <=> 13(1)-Oxo-magnesium-protoporphyrin IX 13-monomethyl ester + 5'-Deoxyadenosine + L-Methionine (R06269, EC 1.21.98.3). Catalysed by anaerobic magnesium-protoporphyrin IX monomethyl ester cyclase: SAMIE_1018260.
  13(1)-Oxo-magnesium-protoporphyrin IX 13-monomethyl ester + S-Adenosyl-L-methionine <=> Divinylprotochlorophyllide + 5'-Deoxyadenosine + L-Methionine (R06270, EC 1.21.98.3). Catalysed by anaerobic magnesium-protoporphyrin IX monomethyl ester cyclase: SAMIE_1018260.

Other genes on the map
  SAMIE_1023180: cytochrome-c oxidase, cbb3-type subunit I [K00404; EC 7.1.1.9]
  SAMIE_3001300: cytochrome-c oxidase, cbb3-type subunit I [K00404; EC 7.1.1.9]
  SAMIE_1023190: cytochrome-c oxidase, cbb3-type subunit II [K00405]
  SAMIE_3001290: cytochrome-c oxidase, cbb3-type subunit II [K00405]
  SAMIE_1023200: cytochrome-c oxidase, cbb3-type subunit III [K00406]
  SAMIE_3001280: cytochrome-c oxidase, cbb3-type subunit III [K00406]
  SAMIE_1023920: ubiquinol-cytochrome c reductase iron-sulfur subunit [K00411; EC 7.1.1.8]
  SAMIE_1023910: cytochrome b/b6 [K00412]
  SAMIE_1023900: cytochrome c1 [K00413]
  SAMIE_1010120: F0F1 ATP synthase subunit A [K02108]
  SAMIE_3000990: ATP synthase F0 subunit A [K02108]
  SAMIE_1010130: ATPase [K02109]
  SAMIE_1010140: F0F1 ATP synthase subunit B [K02109]
  SAMIE_3000980: hypothetical protein [K02109]
  SAMIE_1018300: F0F1 ATP synthase subunit alpha [K02111; EC 7.1.2.2, 7.2.2.1]
  SAMIE_3000970: ATP synthase subunit alpha [K02111; EC 7.1.2.2, 7.2.2.1]
  SAMIE_1018320: F0F1 ATP synthase subunit beta [K02112; EC 7.1.2.2, 7.2.2.1]
  SAMIE_3001010: F0F1 ATP synthase subunit beta [K02112; EC 7.1.2.2, 7.2.2.1]
  SAMIE_1018290: F0F1 ATP synthase subunit delta [K02113]
  SAMIE_3001000: F0F1 ATP synthase subunit epsilon [K02114]
  SAMIE_1018310: F0F1 ATP synthase subunit gamma [K02115]
  SAMIE_3000960: H(+)-transporting ATPase [K02115]
  SAMIE_1033230: cytochrome c oxidase assembly protein [K02258]
  SAMIE_1033210: cytochrome c oxidase subunit I [K02274; EC 7.1.1.9]
  SAMIE_1033200: cytochrome c oxidase subunit II [K02275; EC 7.1.1.9]
  SAMIE_1033240: cytochrome c oxidase subunit 3 [K02276; EC 7.1.1.9]
  SAMIE_1006060: cytochrome o ubiquinol oxidase subunit III [K02299]
  SAMIE_1006050: cytochrome o ubiquinol oxidase subunit IV [K02300]
  SAMIE_1020030: penicillin-binding protein 2 [K03587; EC 3.4.16.4]
  SAMIE_1013450: monofunctional biosynthetic peptidoglycan transglycosylase [K03814; EC 2.4.99.28]
  SAMIE_1001240: NAD(P)/FAD-dependent oxidoreductase [K03885; EC 1.6.5.9]
  SAMIE_1005280: carboxymuconolactone decarboxylase family protein [K03885; EC 1.6.5.9]
  SAMIE_1005830: penicillin-binding protein [K05366; EC 2.4.99.28, 3.4.16.4]
  SAMIE_1029170: penicillin-binding protein [K05366; EC 2.4.99.28, 3.4.16.4]
  SAMIE_1035550: penicillin-binding protein [K05366; EC 2.4.99.28, 3.4.16.4]
  SAMIE_1012220: penicillin-binding protein 2 [K05515; EC 3.4.16.4]
  SAMIE_1013040: D-alanyl-D-alanine carboxypeptidase [K07258; EC 3.4.16.4]
  SAMIE_1019240: cytochrome c family protein [K08738]
  SAMIE_1021660: cytochrome c family protein [K08738]
  SAMIE_1017830: epimerase [K28561; EC 1.-.-.-]

This pathway is Metabolic pathways - Sphingobium amiense.
KEGG pathway sami01100

Modules complete in this genome
  Valine/isoleucine biosynthesis, pyruvate => valine / 2-oxobutanoate => isoleucine (M00019)
  Serine biosynthesis, glycerate-3P => serine (M00020)
  Cysteine biosynthesis, serine => cysteine (M00021)
  Shikimate pathway, phosphoenolpyruvate + erythrose-4P => chorismate (M00022)
  Tryptophan biosynthesis, chorismate => tryptophan (M00023)
  Tetrahydrofolate biosynthesis, GTP => THF (M00126)
  Histidine biosynthesis, PRPP => histidine (M00026)
  Ornithine biosynthesis, glutamate => ornithine (M00028)
  Adenine ribonucleotide biosynthesis, IMP => ADP,ATP (M00049)
  Guanine ribonucleotide biosynthesis, IMP => GDP,GTP (M00050)
  Pyrimidine ribonucleotide biosynthesis, UMP => UDP/UTP,CDP/CTP (M00052)
  Deoxyribonucleotide biosynthesis, ADP/GDP/CDP/UDP => dATP/dGTP/dCTP/dUTP (M00053)
  beta-Oxidation, acyl-CoA synthesis (M00086)
  NADH:quinone oxidoreductase, prokaryotes (M00144)
  Succinate dehydrogenase, prokaryotes (M00149)
  Citrate cycle, first carbon oxidation, oxaloacetate => 2-oxoglutarate (M00010)
  Citrate cycle, second carbon oxidation, 2-oxoglutarate => oxaloacetate (M00011)
  Glyoxylate cycle (M00012)
  Glycolysis, core module involving three-carbon compounds (M00002)
  Gluconeogenesis, oxaloacetate => fructose-6P (M00003)
  PRPP biosynthesis, ribose-5P => PRPP (M00005)
  Glycolysis (Embden-Meyerhof pathway), glucose => pyruvate (M00001)
  NAD biosynthesis, aspartate => quinolinate => NAD (M00115)
  Glutathione biosynthesis, glutamate => glutathione (M00118)
  Pentose phosphate pathway, non-oxidative phase, fructose-6P => ribose-5P (M00007)
  Entner-Doudoroff pathway, glucose-6P => glyceraldehyde-3P + pyruvate (M00008)
  Citrate cycle (TCA cycle, Krebs cycle) (M00009)
  Proline biosynthesis, glutamate => proline (M00015)
  Lysine biosynthesis, succinyl-DAP pathway, aspartate => lysine (M00016)
  Threonine biosynthesis, aspartate => homoserine => threonine (M00018)
  Coenzyme A biosynthesis, pantothenate => CoA (M00120)
  Cobalamin biosynthesis, cobyrinate a,c-diamide => cobalamin (M00122)
  Biotin biosynthesis, pimeloyl-ACP/CoA => biotin (M00123)
  Lycopene biosynthesis, geranylgeranyl-PP => lycopene (M00097)
  Propanoyl-CoA metabolism, propanoyl-CoA => succinyl-CoA (M00741)
  Cytochrome bc1 complex respiratory unit (M00151)
  Cytochrome c oxidase, prokaryotes (M00155)
  UDP-Glc biosynthesis, Glc => UDP-Glc (M00549)
  Glycine cleavage system (M00621)
  Cytochrome o ubiquinol oxidase (M00417)
  Trehalose biosynthesis, D-glucose-1P => trehalose (M00565)
  Isoleucine biosynthesis, threonine => 2-oxobutanoate => isoleucine (M00570)
  Phosphate acetyltransferase-acetate kinase pathway, acetyl-CoA => acetate (M00579)
  Leucine biosynthesis, 2-oxoisovalerate => 2-oxoisocaproate (M00432)
  Fatty acid biosynthesis, initiation (M00082)
  Fatty acid biosynthesis, elongation (M00083)
  CAM (Crassulacean acid metabolism), dark (M00168)
  Pyruvate oxidation, pyruvate => acetyl-CoA (M00307)
  beta-Oxidation (M00087)
  Phosphatidylcholine (PC) biosynthesis, PE => PC (M00091)
  Phosphatidylethanolamine (PE) biosynthesis, PA => PS => PE (M00093)
  CAM (Crassulacean acid metabolism), light (M00169)
  Arginine biosynthesis, ornithine => arginine (M00844)
  dTDP-L-Rha biosynthesis, Glc-1P => dTDP-L-Rha (M00793)
  Glycogen biosynthesis, glucose-1P => glycogen/starch (M00854)
  Lipoic acid biosynthesis, plants and bacteria, octanoyl-ACP => dihydrolipoyl-E2/H (M00881)
  Molybdenum cofactor biosynthesis, GTP => molybdenum cofactor (M00880)
  Pyrimidine deoxyribonucleotide biosynthesis, UDP => dTTP (M00938)
  Proline degradation, proline => glutamate (M00970)
  UDP-GlcNAc biosynthesis, prokaryotes, Fru-6P => UDP-GlcNAc (M00909)
  UDP-MurNAc biosynthesis, Fru-6P => UDP-MurNAc (M00995)
  UDP-GlcA/GalA biosynthesis, UDP-Glc => UDP-GlcA => UDP-GalA (M00999)
  UDP-ManNAcA biosynthesis, UDP-GlcNAc => UDP-ManNAcA (M01014)
  Zeaxanthin biosynthesis, lycopene => beta-carotene => zeaxanthin (M01045)
  GDP-Man biosynthesis, Fru-6P => GDP-Man (M01000)

Related pathways
  Glycolysis / Gluconeogenesis; Citrate cycle (TCA cycle); Pentose phosphate pathway; Pentose and glucuronate interconversions; Fructose and mannose metabolism; Galactose metabolism; Ascorbate and aldarate metabolism; Fatty acid biosynthesis; Fatty acid degradation; Steroid biosynthesis; Ubiquinone and other terpenoid-quinone biosynthesis; Oxidative phosphorylation; Arginine biosynthesis; Purine metabolism; Pyrimidine metabolism; Alanine, aspartate and glutamate metabolism; Glycine, serine and threonine metabolism; Monobactam biosynthesis; Cysteine and methionine metabolism; Valine, leucine and isoleucine degradation; Valine, leucine and isoleucine biosynthesis; Lysine biosynthesis; Lysine degradation; Arginine and proline metabolism; Carbapenem biosynthesis; Histidine metabolism; Tyrosine metabolism; Phenylalanine metabolism; Chlorocyclohexane and chlorobenzene degradation; Benzoate degradation; Fluorobenzoate degradation; Tryptophan metabolism; Phenylalanine, tyrosine and tryptophan biosynthesis; Novobiocin biosynthesis; beta-Alanine metabolism; Taurine and hypotaurine metabolism; Selenocompound metabolism; Cyanoamino acid metabolism; D-Amino acid metabolism; Glutathione metabolism; Starch and sucrose metabolism; Amino sugar and nucleotide sugar metabolism; Streptomycin biosynthesis; Polyketide sugar unit biosynthesis; Acarbose and validamycin biosynthesis; Lipopolysaccharide biosynthesis; O-Antigen nucleotide sugar biosynthesis; Exopolysaccharide biosynthesis; Peptidoglycan biosynthesis; Teichoic acid biosynthesis; Glycerolipid metabolism; Inositol phosphate metabolism; Glycerophospholipid metabolism; Ether lipid metabolism; alpha-Linolenic acid metabolism; Sphingolipid metabolism; Pyruvate metabolism; Xylene degradation; Toluene degradation; Chloroalkane and chloroalkene degradation; Naphthalene degradation; Aminobenzoate degradation; Glyoxylate and dicarboxylate metabolism; Nitrotoluene degradation; Propanoate metabolism; Styrene degradation; Butanoate metabolism; C5-Branched dibasic acid metabolism; One carbon pool by folate; Methane metabolism; Thiamine metabolism; Riboflavin metabolism; Vitamin B6 metabolism; Nicotinate and nicotinamide metabolism; Pantothenate and CoA biosynthesis; Biotin metabolism; Lipoic acid metabolism; Folate biosynthesis; Porphyrin metabolism; Terpenoid backbone biosynthesis; Limonene degradation; Carotenoid biosynthesis; Pinene, camphor and geraniol degradation; Nitrogen metabolism; Sulfur metabolism; Caprolactam degradation; Degradation of flavonoids; Steroid degradation; Biosynthesis of various alkaloids; Biosynthesis of various plant secondary metabolites; Biosynthesis of unsaturated fatty acids
